Cardiolipin Biosynthesis CL(16:0/20:0/i-21:0/25:0) (SMP0281309)

Organism: Mus musculus
Category: Metabolite Pathway / Metabolic

Summary:
Cardiolipin (CL) is an important component of the inner mitochondrial membrane where it constitutes about 20% of the total lipid composition. It is essential for the optimal function of numerous enzymes that are involved in mitochondrial energy metabolism (Wikipedia). Cardiolipin biosynthesis occurs mainly in the mitochondria, but there also exists an alternative synthesis route for CDP-diacylglycerol that takes place in the endoplasmic reticulum. This second route may supplement this pathway. All membrane-localized enzymes are coloured dark green in the image. First, dihydroxyacetone phosphate (or glycerone phosphate) from glycolysis is used by the cytosolic enzyme glycerol-3-phosphate dehydrogenase [NAD(+)] to synthesize sn-glycerol 3-phosphate. Second, the mitochondrial outer membrane enzyme glycerol-3-phosphate acyltransferase esterifies an acyl-group to the sn-1 position of sn-glycerol 3-phosphate to form 1-acyl-sn-glycerol 3-phosphate (lysophosphatidic acid or LPA). Third, the enzyme 1-acyl-sn-glycerol-3-phosphate acyltransferase converts LPA into phosphatidic acid (PA or 1,2-diacyl-sn-glycerol 3-phosphate) by esterifying an acyl-group to the sn-2 position of the glycerol backbone. PA is then transferred to the inner mitochondrial membrane to continue cardiolipin synthesis. Fourth, magnesium-dependent phosphatidate cytidylyltransferase catalyzes the conversion of PA into CDP-diacylglycerol. Fifth, CDP-diacylglycerol--glycerol-3-phosphate 3-phosphatidyltransferase synthesizes phosphatidylglycerophosphate (PGP). Sixth, phosphatidylglycerophosphatase and protein-tyrosine phosphatase dephosphorylates PGP to form phosphatidylglycerol (PG). Last, cardiolipin synthase catalyzes the synthesis of cardiolipin by transferring a phosphatidyl group from a second CDP-diacylglycerol to PG. It requires a divalent metal cation cofactor.

References:
PMID 3027100, PMID 3755721, PMID 3015943, PMID 1721057, PMID 16682971, PMID 16141072